AGORA 1.03 Rhodococcus equi ATCC 33707: Sulfur metabolism
Organism: Rhodococcus equi ATCC 33707
8 reactions and 24 genes.

1. Adenosine phosphosulfate reductase (Menaquinol)
   Menaquinol 8 + Phosphoadenosine phosphosulfate → 2 H+ + Menaquinone 8 + adenosine 3,5-bismonophosphate(4-) + Sulfite  (cytosol)
   Genes: 525370.3.peg.4519

2. Sulfite reductase (ferredoxin)
   3 Oxidized ferredoxin + 3 H2O + Hydrogen sulfide ⇌ 3 Reduced ferredoxin + 2 H+ + Sulfite  (cytosol)
   Genes: g.26854.CDS.4800

3. Thiosulfate thiol sulfurtransferase
   2 Reduced glutathione + thiosulfate(2-) ⇌ Oxidized glutathione + Hydrogen sulfide + Sulfite  (cytosol)
   Genes: g.26854.CDS.2146 or g.26854.CDS.2003 or g.26854.CDS.4504 or g.26854.CDS.3870

4. Sulfate adenyltransferase, EC 2.7.7.4
   ATP + GTP + H2O + sulfate → 5-adenylyl sulfate(2-) + GDP + phosphate + Diphosphate  (cytosol)
   Genes: 525370.3.peg.1009 or 525370.3.peg.1010 or 525370.3.peg.2542 or 525370.3.peg.2543 or 525370.3.peg.4517 or 525370.3.peg.4518

5. Taurine dioxygenase, EC 1.14.11.17
   2-Oxoglutarate + O2 + Taurine → Aminoacetaldehyde + CO2 + H+ + Sulfite + Succinate  (cytosol)
   Genes: g.26854.CDS.3563

6. FMN-dependent monooxygenase taurine
   Reduced FMN + O2 + Taurine → Aminoacetaldehyde + FMN + H2O + H+ + Sulfite  (cytosol)
   Genes: g.26854.CDS.1624 or g.26854.CDS.4882 or g.26854.CDS.1333 or g.26854.CDS.4152

7. AMP,sulfite:thioredoxin-disulfide oxidoreductase(adenosine-5-phosphosulfate-forming)
   H2O + Phosphoadenosine phosphosulfate + Reduced thioredoxin → AMP + 2 H+ + phosphate + Sulfite + Oxidized thioredoxin  (cytosol)
   Genes: (g.26854.CDS.4880) and (g.26854.CDS.4880)

8. Thioredoxin reductase (EC 1.8.1.9)
   H+ + NADPH + Oxidized thioredoxin ⇌ NADP+ + Reduced thioredoxin  (cytosol)
   Genes: g.26854.CDS.4318 or g.26854.CDS.2461 or g.26854.CDS.4494 or g.26854.CDS.609 or g.26854.CDS.506 or g.26854.CDS.2792